Exchange and demand reactions in Mycoplasmoides genitalium G37
Subsystem of Whole Cell 2015 - Metabolism (dagwa/wholecell-metabolism), a genome-scale metabolic model of Mycoplasmoides genitalium G37. It holds 152 reactions.

Boundary reactions, extracellular, both ways: acetate; acetaldehyde; adenine; 2-aminoethylphosphonate; 2-Oxoglutarate; L-alanyl-L-alanine; AMP; AMP-Lysine; AMP-morpholidate; AMP-NH2; L-arginyl-L-arginine; L-asparaginyl-L-asparagine; L-aspartyl-L-aspartic Acid; butyric acid, butanoic acid; calcium ion; carbamoyl phosphate; methanol; chloride ion; 5-carboxymethylaminomethyl-2-thiouridine; cobalt ion; carbon dioxide; coenzyme A; cupric ion; L-cysteinyl-L-cysteine; cytidine; deoxyadenosine; dAMP; dAp-dAp; dCMP; dCp-dCp; Dodecanoate (n-C12:0); dGMP; dGp-dGp; dibutyrin; 2'-deoxyinosine; dTMP; dTp-dTp; ferrous iron; ferric iron; Formate; D-Fructose; D-Glucose 6-phosphate; glycerol; Glycerol 3-phosphate; D-Glucose; L-glutamine; L-glutaminyl-L-glutamine; L-glutamyl-L-glutamic acid; L-glycyl-L-glycine; 2'-O-methylguanosine; GMP; GMP-lysine; GMP-morpholidate; guanine; hydrogen ion; water; hydrogen peroxide; Hexadecanoate (n-C16:0); Hexadecenoate (n-C16:1); L-histidyl-L-histidine; L-isoleucyl-L-isoleucine; potassium ion; lysidine; L-leucyl-L-leucine; lipoate; L-Lysine; L-lysyl-L-lysine; 1-methylguanosine; N(2)-methylguanosine; N6,N6-dimethyladenosine; 7-methylguanosine; methyl oleate; L-methionyl-L-methionine; magnesium ion; manganese ion; Molybdate; 1-monobutyrin; morpholine; sodium ion; nicotinate; ammonia; ammonium; nickel; oxygen; oxaloacetate; octadecanoate (n-C18:0); octadecenoate (n-C18:1); L-phenylalanine; L-phenylalanyl-L-phenylalanine; phosphate; Polyoxyethylene (20) sorbitan; L-prolyl-L-proline; pseudouridine; putrescine; Pyridoxal; riboflavin, oxidized; 4-thiouridine; L-seryl-L-serine; sulphate; spermidine; cholesterol; 5,6,7,8-Tetrahydrofolate; thiamine; L-threonyl-L-threonine; thymine; tributyrin; 1,3-Di(butanoyloxy)propan-2-yl butanoate; butyrin; trilaurin; trimyristin; 1,3-Di(tetradecanoyloxy)propan-2-yl tetradecanoate; glyceryl trimyristate; triolein; tripalmitin; 1,2,3-Trihexadecanoylglycerol; Glyceryl Tripalmitate; Glycerol Tripalmitate; Tristearin; triacylglycerol of {Hexadecenoate acid}; triacylglycerol of {tetradecenoic acid}; L-tryptophan; L-trytophanyl-L-trytophan; tetradecanoate (n-C14:0); tetradecenoate (n-C14:1); Tween 80; Polyoxyethylene (20) sorbitan monooleate; polysorbate 80; L-tyrosine; L-tyrosyl-L-tyrosine; 2'-O-methyluridine; uracil; L-valyl-L-valine; zinc ion.
Boundary reactions, cytosol, both ways: adenine; S-Adenosyl-L-homocysteine; 5-carboxymethylaminomethyl-2-thiouridine monophosphate; 2-Deoxy-D-ribose 5-phosphate; 2'-O-methylguanosine monophosphate; guanine; hydrogen ion; water; lysidine monophosphate; N(6)-(lipoyl)lysine; 1-methylguanosine monophosphate; N(2)-methylguanosine monophosphate; N6,N6-dimethyladenosine monophosphate; 7-methylguanosine monophosphate; ammonia; nicotinamide mononucleotide; phosphate; diphosphate; phosphoserine; pseudouridine monophoshate; phosphothreonine; Phosphotyrosine; 4-thiouridine monophosphate; sn-glycerol-1-phosphate; thymine; 2'-O-methyluridine monophosphate; uracil.
Boundary reactions, none, both ways: Biomass: total.